Tropane, piperidine and pyridine alkaloid biosynthesis in an organism or community that the file does not name
Subsystem of S78_minglc_871_04-11-2021 (andreas-wagner-uzh/community-assembly-2022), a genome-scale metabolic model of an organism or community that the file does not name. It holds 3 reactions.
The model file names no subsystems; reactions are grouped by the subsystem or pathway that their identifiers have in BiGG, VMH, KEGG or MetaCyc, so a group may be only a fragment of its pathway.

- 2 Putrescine -> NH3 + Homospermidine in the cytosol. Putrescine:putrescine 4-aminobutyltransferase (ammonia-forming), no gene assigned.
- H2O + delta1-Piperideine-6-L-carboxylate <-> Allysine in the cytosol. 2-Aminoadipate 6-semialdehyde, no gene assigned.
- O2 + H+ + N-Methylputrescine -> NH3 + H2O2 + 1-Methylpyrrolinium in the cytosol. Amine:oxygen oxidoreductase (deaminating) (copper-containing), no gene assigned.